Pathway: Metabolic pathways - Mesorhizobium sp. WSM1497 (part 3 of 10)
KEGG pathway mesw01100
Organism: Mesorhizobium sp. WSM1497 (Prokaryotes > Bacteria > Alphaproteobacteria > Mesorhizobium)
Genes are placed on KEGG's reference pathway by orthology. The organism may not use every step.

[ADP-LDmanHep biosynthesis, sedoheptulose-7P => ADP-LDmanHep (module M00064, complete in this genome)]
Step 1: Sedoheptulose 7-phosphate <=> D-glycero-beta-D-manno-Heptose 7-phosphate (R05645, EC 5.3.1.28). Catalysed by D-sedoheptulose 7-phosphate isomerase: A9K65_011750.
Step 2: D-glycero-beta-D-manno-Heptose 7-phosphate <=> D-glycero-beta-D-manno-Heptose 1,7-bisphosphate. ATP + D-glycero-beta-D-manno-Heptose 7-phosphate <=> ADP + D-glycero-beta-D-manno-Heptose 1,7-bisphosphate (R05646, EC 2.7.1.167). Catalysed by D-beta-D-heptose 7-phosphate kinase / D-beta-D-heptose 1-phosphate adenosyltransferase: A9K65_011745.
Step 3: D-glycero-beta-D-manno-Heptose 1,7-bisphosphate <=> D-glycero-beta-D-manno-Heptose 1-phosphate. D-glycero-beta-D-manno-Heptose 1,7-bisphosphate + H2O <=> D-glycero-beta-D-manno-Heptose 1-phosphate + Orthophosphate (R05647, EC 3.1.3.82). Catalysed by D-glycero-D-manno-heptose 1,7-bisphosphate phosphatase: A9K65_011755.
Step 4: D-glycero-beta-D-manno-Heptose 1-phosphate <=> ADP-D-glycero-beta-D-manno-heptose. ATP + D-glycero-beta-D-manno-Heptose 1-phosphate <=> Diphosphate + ADP-D-glycero-beta-D-manno-heptose (R05644, EC 2.7.7.70). Catalysed by D-beta-D-heptose 7-phosphate kinase / D-beta-D-heptose 1-phosphate adenosyltransferase: A9K65_011745.
Step 5: ADP-D-glycero-beta-D-manno-heptose <=> ADP-L-glycero-beta-D-manno-heptose (R05176, EC 5.1.3.20). Catalysed by ADP-L-glycero-D-manno-heptose 6-epimerase: A9K65_011725.

[Histidine degradation, histidine => N-formiminoglutamate => glutamate (module M00045, complete in this genome)]
Step 1: L-Histidine <=> Urocanate. L-Histidine <=> Urocanate + Ammonia (R01168, EC 4.3.1.3). Catalysed by histidine ammonia-lyase: A9K65_016430, A9K65_018950, A9K65_025000.
Step 2: Urocanate <=> 4-Imidazolone-5-propanoate. 4-Imidazolone-5-propanoate <=> Urocanate + H2O (R02914, EC 4.2.1.49). Catalysed by urocanate hydratase: A9K65_024990.
Step 3: 4-Imidazolone-5-propanoate <=> N-Formimino-L-glutamate. 4-Imidazolone-5-propanoate + H2O <=> N-Formimino-L-glutamate (R02288, EC 3.5.2.7). Catalysed by imidazolonepropionase: A9K65_025005.
Step 4: N-Formimino-L-glutamate <=> N-Formyl-L-glutamate. N-Formimino-L-glutamate + H2O <=> N-Formyl-L-glutamate + Ammonia (R02286, EC 3.5.3.13). Catalysed by formimidoylglutamate deiminase: A9K65_025010.
Step 5: N-Formyl-L-glutamate <=> L-Glutamate. N-Formyl-L-glutamate + H2O <=> Formate + L-Glutamate (R00525, EC 3.5.1.68). Catalysed by N-formylglutamate deformylase: A9K65_024995.

[NAD biosynthesis, aspartate => quinolinate => NAD (module M00115, complete in this genome)]
Step 1: L-Aspartate <=> Iminoaspartate. L-Aspartate + Oxygen <=> Iminoaspartate + Hydrogen peroxide (R00481, EC 1.4.3.16). Catalysed by L-aspartate oxidase: A9K65_030270.
Step 2: Iminoaspartate <=> Quinolinate. Quinolinate + 2 H2O + Orthophosphate <=> Iminoaspartate + Glycerone phosphate (R04292, EC 2.5.1.72). Catalysed by quinolinate synthase: A9K65_030265.
Step 3: Quinolinate <=> Nicotinate D-ribonucleotide. Nicotinate D-ribonucleotide + Diphosphate + CO2 <=> Quinolinate + 5-Phospho-alpha-D-ribose 1-diphosphate (R03348, EC 2.4.2.19). Catalysed by nicotinate-nucleotide pyrophosphorylase (carboxylating): A9K65_030275.
Step 4: Nicotinate D-ribonucleotide <=> Deamino-NAD+. ATP + Nicotinate D-ribonucleotide <=> Diphosphate + Deamino-NAD+ (R03005, EC 2.7.7.18). Catalysed by nicotinate-nucleotide adenylyltransferase: A9K65_006240.
Step 5: Deamino-NAD+ <=> NAD+. ATP + Deamino-NAD+ + Ammonia <=> AMP + Diphosphate + NAD+ (R00189, EC 6.3.1.5). Catalysed by NAD+ synthase: A9K65_022900, A9K65_029360, A9K65_032540.

[Coenzyme A biosynthesis, pantothenate => CoA (module M00120, complete in this genome)]
Step 1: Pantothenate <=> D-4'-Phosphopantothenate. ATP + Pantothenate <=> ADP + D-4'-Phosphopantothenate (R03018, EC 2.7.1.33). Catalysed by type I pantothenate kinase: A9K65_002375.
Step 2: D-4'-Phosphopantothenate <=> (R)-4'-Phosphopantothenoyl-L-cysteine. CTP + D-4'-Phosphopantothenate + L-Cysteine <=> CMP + Diphosphate + (R)-4'-Phosphopantothenoyl-L-cysteine (R04231, EC 6.3.2.5). Catalysed by phosphopantothenoylcysteine decarboxylase / phosphopantothenate---cysteine ligase: A9K65_009300.
Step 3: (R)-4'-Phosphopantothenoyl-L-cysteine <=> Pantetheine 4'-phosphate. (R)-4'-Phosphopantothenoyl-L-cysteine <=> Pantetheine 4'-phosphate + CO2 (R03269, EC 4.1.1.36). Catalysed by phosphopantothenoylcysteine decarboxylase / phosphopantothenate---cysteine ligase: A9K65_009300.
Step 4: Pantetheine 4'-phosphate <=> Dephospho-CoA. ATP + Pantetheine 4'-phosphate <=> Diphosphate + Dephospho-CoA (R03035, EC 2.7.7.3). Catalysed by pantetheine-phosphate adenylyltransferase: A9K65_022555.
Step 5: Dephospho-CoA <=> CoA. ATP + Dephospho-CoA <=> ADP + CoA (R00130, EC 2.7.1.24). Catalysed by dephospho-CoA kinase: A9K65_004470.

[Biotin biosynthesis, pimeloyl-ACP/CoA => biotin (module M00123, complete in this genome)]
Step 1: Pimeloyl-[acyl-carrier protein] <=> 8-Amino-7-oxononanoate. Pimeloyl-[acyl-carrier protein] + L-Alanine <=> 8-Amino-7-oxononanoate + Acyl-carrier protein + CO2 (R10124, EC 2.3.1.47). Catalysed by 8-amino-7-oxononanoate synthase: A9K65_030285.
Step 2: New starting compound: Pimeloyl-CoA <=> 8-Amino-7-oxononanoate. Pimeloyl-CoA + L-Alanine <=> 8-Amino-7-oxononanoate + CoA + CO2 (R03210, EC 2.3.1.47). Catalysed by 8-amino-7-oxononanoate synthase: A9K65_030285.
Step 3: 8-Amino-7-oxononanoate <=> 7,8-Diaminononanoate. S-Adenosyl-L-methionine + 8-Amino-7-oxononanoate <=> S-Adenosyl-4-methylthio-2-oxobutanoate + 7,8-Diaminononanoate (R03231, EC 2.6.1.62). Catalysed by adenosylmethionine---8-amino-7-oxononanoate aminotransferase: A9K65_030295.
Step 4: 7,8-Diaminononanoate <=> Dethiobiotin. ATP + 7,8-Diaminononanoate + CO2 <=> ADP + Orthophosphate + Dethiobiotin (R03182, EC 6.3.3.3). Catalysed by dethiobiotin synthetase: A9K65_030290.
Step 5: Dethiobiotin <=> Biotin. Dethiobiotin + Sulfur donor + 2 S-Adenosyl-L-methionine + 2 e- + 2 H+ <=> Biotin + 2 L-Methionine + 2 5'-Deoxyadenosine (R01078, EC 2.8.1.6). Catalysed by biotin synthase: A9K65_030280.

[Galactonate degradation, De Ley-Doudoroff pathway, galactonate => glycerate-3P (module M00552, complete in this genome)]
Step 1: D-Galactonate <=> 2-Dehydro-3-deoxy-D-galactonate. D-Galactonate <=> 2-Dehydro-3-deoxy-D-galactonate + H2O (R03033, EC 4.2.1.6). Catalysed by galactonate dehydratase: A9K65_001540, A9K65_011605.
Step 2: 2-Dehydro-3-deoxy-D-galactonate <=> 2-Dehydro-3-deoxy-6-phospho-D-galactonate. ATP + 2-Dehydro-3-deoxy-D-galactonate <=> ADP + 2-Dehydro-3-deoxy-6-phospho-D-galactonate (R03387, EC 2.7.1.58). Catalysed by 2-dehydro-3-deoxygalactonokinase: A9K65_003690.
Step 3: 2-Dehydro-3-deoxy-6-phospho-D-galactonate <=> D-Glyceraldehyde 3-phosphate. 2-Dehydro-3-deoxy-6-phospho-D-galactonate <=> Pyruvate + D-Glyceraldehyde 3-phosphate (R01064, EC 4.1.2.21). Catalysed by 2-dehydro-3-deoxyphosphogalactonate aldolase: A9K65_003685.
Step 4: D-Glyceraldehyde 3-phosphate <=> 3-Phospho-D-glyceroyl phosphate. Reaction R01061 (A9K65_007165), as in step 3 of module M00165.
Step 5: 3-Phospho-D-glyceroyl phosphate <=> 3-Phospho-D-glycerate. Reaction R01512 (A9K65_007155), as in step 2 of module M00165.

[Molybdenum cofactor biosynthesis, GTP => molybdenum cofactor (module M00880, complete in this genome)]
Step 1: GTP <=> (8S)-3',8-Cyclo-7,8-dihydroguanosine 5'-triphosphate. GTP + S-Adenosyl-L-methionine + Reduced acceptor <=> (8S)-3',8-Cyclo-7,8-dihydroguanosine 5'-triphosphate + 5'-Deoxyadenosine + L-Methionine + Acceptor (R09394, EC 4.1.99.22). Catalysed by GTP 3',8-cyclase: A9K65_020630.
Step 2: (8S)-3',8-Cyclo-7,8-dihydroguanosine 5'-triphosphate <=> Precursor Z. (8S)-3',8-Cyclo-7,8-dihydroguanosine 5'-triphosphate + H2O <=> Precursor Z + Diphosphate (R11372, EC 4.6.1.17). Catalysed by cyclic pyranopterin monophosphate synthase: A9K65_022095.
Step 3: Precursor Z <=> Molybdopterin. Precursor Z + 2 Thiocarboxy-[sulfur-carrier protein] <=> Molybdopterin + 2 Sulfur-carrier protein (R09395, EC 2.8.1.12). Catalysed by molybdopterin synthase catalytic subunit: A9K65_025930.
Step 4: Molybdopterin <=> Adenylated molybdopterin. ATP + Molybdopterin <=> Diphosphate + Adenylated molybdopterin (R09726, EC 2.7.7.75). Catalysed by molybdopterin adenylyltransferase: A9K65_027900.
Step 5: Adenylated molybdopterin <=> Molybdoenzyme molybdenum cofactor. Adenylated molybdopterin + Molybdate <=> Molybdoenzyme molybdenum cofactor + AMP + H2O (R09735, EC 2.10.1.1). Catalysed by molybdopterin molybdotransferase: A9K65_021305, A9K65_021320, A9K65_021325, A9K65_022100.

[Methionine degradation (module M00035, complete in this genome)]
Step 1: L-Methionine <=> S-Adenosyl-L-methionine. Orthophosphate + Diphosphate + S-Adenosyl-L-methionine <=> ATP + L-Methionine + H2O (R00177, EC 2.5.1.6). Catalysed by S-adenosylmethionine synthetase: A9K65_000130.
Step 2: S-Adenosyl-L-methionine <=> S-Adenosyl-L-homocysteine. S-Adenosyl-L-methionine + DNA cytosine <=> S-Adenosyl-L-homocysteine + 5-Methylcytosine in DNA (R04858, EC 2.1.1.37). Catalysed by DNA (cytosine-5)-methyltransferase 1: A9K65_003720, A9K65_010795, A9K65_013455, A9K65_020755.
Step 3: S-Adenosyl-L-homocysteine <=> L-Homocysteine. S-Adenosyl-L-homocysteine + H2O <=> Adenosine + L-Homocysteine (R00192, EC 3.13.2.1). Catalysed by adenosylhomocysteinase: A9K65_002325.
Step 4: L-Serine + L-Homocysteine <=> L-Cystathionine. L-Serine + L-Homocysteine <=> L-Cystathionine + H2O (R01290, EC 4.2.1.22). Catalysed by cystathionine beta-synthase: A9K65_004350.

[Adenine ribonucleotide biosynthesis, IMP => ADP,ATP (module M00049, complete in this genome)]
Step 1: IMP <=> N6-(1,2-Dicarboxyethyl)-AMP. GTP + IMP + L-Aspartate <=> GDP + Orthophosphate + N6-(1,2-Dicarboxyethyl)-AMP (R01135, EC 6.3.4.4). Catalysed by adenylosuccinate synthase: A9K65_006725.
Step 2: N6-(1,2-Dicarboxyethyl)-AMP <=> AMP. N6-(1,2-Dicarboxyethyl)-AMP <=> Fumarate + AMP (R01083, EC 4.3.2.2). Catalysed by adenylosuccinate lyase: A9K65_024060.
Step 3: AMP <=> ADP. ATP + AMP <=> 2 ADP (R00127, EC 2.7.4.3). Catalysed by adenylate kinase: A9K65_019630.
Step 4: ADP <=> ATP. ATP + NDP <=> ADP + Nucleoside triphosphate (R00331, EC 2.7.4.6). Catalysed by nucleoside-diphosphate kinase: A9K65_025920.

[C1-unit interconversion, prokaryotes (module M00140, complete in this genome)]
Step 1: Tetrahydrofolate <=> 5,10-Methylenetetrahydrofolate. Reaction R00945 (glyA), as in step 4 of module M00975.
Step 2: 5,10-Methylenetetrahydrofolate <=> 5,10-Methenyltetrahydrofolate. 5,10-Methylenetetrahydrofolate + NADP+ <=> 5,10-Methenyltetrahydrofolate + NADPH (R01220, EC 1.5.1.5). Catalysed by methylenetetrahydrofolate dehydrogenase (NADP+) / methenyltetrahydrofolate cyclohydrolase: A9K65_012590, A9K65_013215.
Step 3: 5,10-Methenyltetrahydrofolate <=> 10-Formyltetrahydrofolate. 5,10-Methenyltetrahydrofolate + H2O <=> 10-Formyltetrahydrofolate + H+ (R01655, EC 3.5.4.9). Catalysed by methylenetetrahydrofolate dehydrogenase (NADP+) / methenyltetrahydrofolate cyclohydrolase: A9K65_012590, A9K65_013215.
Step 4: 10-Formyltetrahydrofolate <=> Tetrahydrofolate. Tetrahydrofolate + Formate + ATP <=> ADP + Orthophosphate + 10-Formyltetrahydrofolate (R00943, EC 6.3.4.3). Catalysed by formate--tetrahydrofolate ligase: A9K65_011110.

[UDP-Glc biosynthesis, Glc => UDP-Glc (module M00549, complete in this genome)]
Step 1: alpha-D-Glucose <=> alpha-D-Glucose 6-phosphate. Reaction R01786 (A9K65_003880, A9K65_028435), as in step 1 of module M00001. Alternatively: Reaction R02189 (A9K65_005480), as in step 1 of module M00001.
Step 2: alpha-D-Glucose 6-phosphate <=> D-Glucose 1-phosphate. D-Glucose 1-phosphate <=> alpha-D-Glucose 6-phosphate (R00959, EC 5.4.2.2). Catalysed by phosphoglucomutase: A9K65_021035, A9K65_027165; phosphomannomutase / phosphoglucomutase: A9K65_027095, A9K65_034860.
Step 3: D-Glucose 1-phosphate <=> UDP-glucose. UTP + D-Glucose 1-phosphate <=> Diphosphate + UDP-glucose (R00289, EC 2.7.7.9). Catalysed by UTP--glucose-1-phosphate uridylyltransferase: A9K65_001135, A9K65_009830.

[Glycine cleavage system (module M00621, complete in this genome)]
Step 1: Glycine + Lipoylprotein <=> [Protein]-S8-aminomethyldihydrolipoyllysine + CO2 (R03425, EC 1.4.4.2). Catalysed by glycine cleavage system P protein (glycine dehydrogenase): A9K65_023210.
Step 2: [Protein]-S8-aminomethyldihydrolipoyllysine + Tetrahydrofolate <=> Dihydrolipoylprotein + 5,10-Methylenetetrahydrofolate + Ammonia (R04125, EC 2.1.2.10). Catalysed by glycine cleavage system T protein (aminomethyltransferase): A9K65_003500, A9K65_010630, A9K65_023200, A9K65_028215, A9K65_028290.
Step 3: Dihydrolipoylprotein <=> Lipoylprotein. Dihydrolipoylprotein + NAD+ <=> Lipoylprotein + NADH + H+ (R03815, EC 1.8.1.4). Catalysed by dihydrolipoyl dehydrogenase: A9K65_004570, A9K65_005140, A9K65_019880.
Step 4: From the substrate of step 2: Glycine + Tetrahydrofolate <=> Ammonia + 5,10-Methylenetetrahydrofolate. Glycine + Tetrahydrofolate + NAD+ <=> 5,10-Methylenetetrahydrofolate + Ammonia + CO2 + NADH + H+ (R01221, EC 1.4.1.27). Catalysed by glycine cleavage system P protein (glycine dehydrogenase): A9K65_023210; dihydrolipoyl dehydrogenase: A9K65_004570, A9K65_005140, A9K65_019880; glycine cleavage system T protein (aminomethyltransferase): A9K65_003500, A9K65_010630, A9K65_023200, A9K65_028215, A9K65_028290; glycine cleavage system H protein: A9K65_023205.

[Leucine biosynthesis, 2-oxoisovalerate => 2-oxoisocaproate (module M00432, complete in this genome)]
Step 1: 3-Methyl-2-oxobutanoic acid + Acetyl-CoA <=> alpha-Isopropylmalate. alpha-Isopropylmalate + CoA <=> Acetyl-CoA + 3-Methyl-2-oxobutanoic acid + H2O (R01213, EC 2.3.3.13). Catalysed by 2-isopropylmalate synthase: A9K65_010990, A9K65_026335.
Step 2: alpha-Isopropylmalate => (2R,3S)-3-Isopropylmalate. alpha-Isopropylmalate <=> 2-Isopropylmaleate + H2O (R03968, EC 4.2.1.33). Catalysed by 3-isopropylmalate/(R)-2-methylmalate dehydratase large subunit: A9K65_005225, A9K65_021690; 3-isopropylmalate/(R)-2-methylmalate dehydratase small subunit: A9K65_004800, A9K65_021685. Then: (2R,3S)-3-Isopropylmalate <=> 2-Isopropylmaleate + H2O (R04001, EC 4.2.1.33). Catalysed by 3-isopropylmalate/(R)-2-methylmalate dehydratase large subunit: A9K65_005225, A9K65_021690; 3-isopropylmalate/(R)-2-methylmalate dehydratase small subunit: A9K65_004800, A9K65_021685.
Step 3: (2R,3S)-3-Isopropylmalate <=> 4-Methyl-2-oxopentanoate. (2R,3S)-3-Isopropylmalate + NAD+ <=> (2S)-2-Isopropyl-3-oxosuccinate + NADH + H+ (R04426, EC 1.1.1.85). Catalysed by 3-isopropylmalate dehydrogenase: A9K65_004820, A9K65_021670, A9K65_029460. Then: 4-Methyl-2-oxopentanoate + CO2 <=> (2S)-2-Isopropyl-3-oxosuccinate (R01652). Non-enzymatic.

[Fatty acid biosynthesis, initiation (module M00082, complete in this genome)]
Step 1: Acetyl-CoA <=> Malonyl-CoA. ATP + Acetyl-CoA + HCO3- <=> ADP + Orthophosphate + Malonyl-CoA (R00742, EC 6.4.1.2). Catalysed by acetyl-CoA carboxylase, biotin carboxylase subunit: A9K65_019145, A9K65_029495; acetyl-CoA carboxylase carboxyl transferase subunit alpha: A9K65_007695; acetyl-CoA carboxylase carboxyl transferase subunit beta: A9K65_002270; acetyl-CoA carboxylase biotin carboxyl carrier protein: A9K65_019150, A9K65_029490.
Step 2: Malonyl-CoA <=> Malonyl-[acyl-carrier protein]. Malonyl-CoA + Acyl-carrier protein <=> CoA + Malonyl-[acyl-carrier protein] (R01626, EC 2.3.1.39). Catalysed by [acyl-carrier-protein] S-malonyltransferase: A9K65_026130.
Step 3: From the substrate of step 1: Acetyl-CoA <=> Acetyl-[acyl-carrier protein]. Reaction R01624. No gene is listed for this step.
Step 4: Acetyl-[acyl-carrier protein] + Malonyl-[acyl-carrier protein] <=> Acetoacetyl-[acp]. Reaction R04355 (A9K65_000055, A9K65_033220, A9K65_002840, A9K65_018465, A9K65_018470, A9K65_026115), as in step 1 of module M00083.
  Alternative to steps 3-4: Acetyl-CoA + Malonyl-[acyl-carrier protein] <=> Acetoacetyl-[acp]. Acetyl-CoA + Malonyl-[acyl-carrier protein] <=> Acetoacetyl-[acp] + CoA + CO2 (R10707, EC 2.3.1.180). Catalysed by 3-oxoacyl-[acyl-carrier-protein] synthase III: A9K65_024630, A9K65_030300.

[dTDP-L-Rha biosynthesis, Glc-1P => dTDP-L-Rha (module M00793, complete in this genome)]
Step 1: D-Glucose 1-phosphate <=> dTDP-glucose. dTTP + D-Glucose 1-phosphate <=> Diphosphate + dTDP-glucose (R02328, EC 2.7.7.24). Catalysed by glucose-1-phosphate thymidylyltransferase: A9K65_027325, A9K65_029765.
Step 2: dTDP-glucose <=> dTDP-4-oxo-6-deoxy-D-glucose. dTDP-glucose <=> dTDP-4-oxo-6-deoxy-D-glucose + H2O (R06513, EC 4.2.1.46). Catalysed by dTDP-glucose 4,6-dehydratase: A9K65_018090, A9K65_027315.
Step 3: dTDP-4-oxo-6-deoxy-D-glucose <=> dTDP-4-dehydro-beta-L-rhamnose (R06514, EC 5.1.3.13). Catalysed by dTDP-4-dehydrorhamnose 3,5-epimerase: A9K65_027320, A9K65_034900.
Step 4: dTDP-4-dehydro-beta-L-rhamnose <=> dTDP-L-rhamnose. dTDP-L-rhamnose + NADP+ <=> dTDP-4-dehydro-beta-L-rhamnose + NADPH + H+ (R02777, EC 1.1.1.133). Catalysed by dTDP-4-dehydrorhamnose reductase: A9K65_027310.

[Glycogen biosynthesis, glucose-1P => glycogen/starch (module M00854, complete in this genome)]
Step 1: D-Glucose 1-phosphate <=> UDP-glucose. Reaction R00289 (A9K65_001135, A9K65_009830), as in step 3 of module M00549.
Step 2: UDP-glucose <=> Amylose. Reaction R00292. No gene is listed for this step.
Step 3: From the substrate of step 1: D-Glucose 1-phosphate <=> ADP-glucose. ATP + D-Glucose 1-phosphate <=> Diphosphate + ADP-glucose (R00948, EC 2.7.7.27). Catalysed by glucose-1-phosphate adenylyltransferase: A9K65_027175.
Step 4: ADP-glucose <=> Amylose. ADP-glucose + Amylose <=> ADP + Amylose (R02421, EC 2.4.1.21). Catalysed by starch synthase: A9K65_027170.
Step 5: Amylose <=> Starch (R02110, EC 2.4.1.18). Catalysed by 1,4-alpha-glucan branching enzyme: A9K65_027180.

[Lipoic acid biosynthesis, plants and bacteria, octanoyl-ACP => dihydrolipoyl-E2/H (module M00881, complete in this genome)]
Step 1: Octanoyl-[acp] <=> [Lipoyl-carrier protein E2]-N6-octanoyl-L-lysine. Octanoyl-[acp] + Lipoyl-carrier protein E2 <=> [Lipoyl-carrier protein E2]-N6-octanoyl-L-lysine + Acyl-carrier protein (R12427, EC 2.3.1.181). Catalysed by lipoyl(octanoyl) transferase: A9K65_017890.
Step 2: [Lipoyl-carrier protein E2]-N6-octanoyl-L-lysine <=> Enzyme N6-(dihydrolipoyl)lysine. [Lipoyl-carrier protein E2]-N6-octanoyl-L-lysine + [Fe-S] cluster scaffold protein carrying a [4Fe-4S]2+ cluster + 2 S-Adenosyl-L-methionine + 2 Reduced [2Fe-2S] ferredoxin + 8 H+ <=> Enzyme N6-(dihydrolipoyl)lysine + [Fe-S] cluster scaffold protein + 2 Hydrogen sulfide + 4 Fe2+ + 2 L-Methionine + 2 5'-Deoxyadenosine + 2 Oxidized [2Fe-2S] ferredoxin (R12423, EC 2.8.1.8). Catalysed by lipoyl synthase: A9K65_019890.
Step 3: From the substrate of step 1: Octanoyl-[acp] <=> [Glycine cleavage system H]-N6-octanoyl-L-lysine. Octanoyl-[acp] + Glycine cleavage system H <=> [Glycine cleavage system H]-N6-octanoyl-L-lysine + Acyl-carrier protein (R12428, EC 2.3.1.181). Catalysed by lipoyl(octanoyl) transferase: A9K65_017890.
Step 4: [Glycine cleavage system H]-N6-octanoyl-L-lysine <=> Dihydrolipoylprotein. [Glycine cleavage system H]-N6-octanoyl-L-lysine + [Fe-S] cluster scaffold protein carrying a [4Fe-4S]2+ cluster + 2 S-Adenosyl-L-methionine + 2 Reduced [2Fe-2S] ferredoxin + 8 H+ <=> Dihydrolipoylprotein + [Fe-S] cluster scaffold protein + 2 Hydrogen sulfide + 4 Fe2+ + 2 L-Methionine + 2 5'-Deoxyadenosine + 2 Oxidized [2Fe-2S] ferredoxin (R12424, EC 2.8.1.8). Catalysed by lipoyl synthase: A9K65_019890.

[Guanine ribonucleotide degradation, GMP => Urate (module M00959, complete in this genome)]
Step 1: GMP <=> Guanosine. GMP + H2O <=> Guanosine + Orthophosphate (R01227, EC 3.1.3.5). Catalysed by 5'-nucleotidase: A9K65_013765, A9K65_030790; 5'/3'-nucleotidase: A9K65_007550, A9K65_018855; 5'-nucleotidase / UDP-sugar diphosphatase: A9K65_009865.
Step 2: Guanosine <=> Guanine. Guanosine + Orthophosphate <=> Guanine + alpha-D-Ribose 1-phosphate (R02147, EC 2.4.2.1). Catalysed by purine-nucleoside phosphorylase: A9K65_009345; purine-nucleoside phosphorylase: A9K65_022715; purine-nucleoside/S-methyl-5'-thioadenosine phosphorylase / adenosine deaminase: A9K65_011395.
Step 3: Guanine <=> Xanthine. Guanine + H2O <=> Xanthine + Ammonia (R01676, EC 3.5.4.3). Catalysed by guanine deaminase: A9K65_001825.
Step 4: Xanthine <=> Urate. Reaction R02103 (A9K65_015720, A9K65_015735, A9K65_020290, A9K65_015725, A9K65_015740, A9K65_020285, A9K65_001860, A9K65_001855, A9K65_015730, A9K65_015745, A9K65_020280), as in step 7 of module M00958.

[Ectoine degradation, ectoine => aspartate (module M00919, complete in this genome)]
Step 1: Ectoine <=> N(alpha)-Acetyl-L-2,4-diaminobutyrate. Ectoine + H2O <=> N(alpha)-Acetyl-L-2,4-diaminobutyrate (R09800, EC 3.5.4.44). Catalysed by ectoine hydrolase: A9K65_013110, A9K65_024320, A9K65_031015, A9K65_031170.
Step 2: N(alpha)-Acetyl-L-2,4-diaminobutyrate <=> L-2,4-Diaminobutanoate. N(alpha)-Acetyl-L-2,4-diaminobutyrate + H2O <=> L-2,4-Diaminobutanoate + Acetate (R09801, EC 3.5.1.125). Catalysed by N2-acetyl-L-2,4-diaminobutanoate deacetylase: A9K65_013115, A9K65_030885, A9K65_031155.
Step 3: L-2,4-Diaminobutanoate <=> L-Aspartate 4-semialdehyde. L-Glutamate + L-Aspartate 4-semialdehyde <=> 2-Oxoglutarate + L-2,4-Diaminobutanoate (R06977, EC 2.6.1.76). Catalysed by diaminobutyrate-2-oxoglutarate transaminase: A9K65_031305; L-2,4-diaminobutyrate transaminase: A9K65_013055, A9K65_030830.
Step 4: L-Aspartate 4-semialdehyde <=> L-Aspartate. L-Aspartate 4-semialdehyde + NAD+ + H2O <=> L-Aspartate + NADH + H+ (R09805, EC 1.2.1.-). Catalysed by aspartate-semialdehyde dehydrogenase: A9K65_013060.

[Serine biosynthesis, glycerate-3P => serine (module M00020, complete in this genome)]
Step 1: 3-Phospho-D-glycerate <=> 3-Phosphonooxypyruvate. 3-Phospho-D-glycerate + NAD+ <=> 3-Phosphonooxypyruvate + NADH + H+ (R01513, EC 1.1.1.95). Catalysed by D-3-phosphoglycerate dehydrogenase / 2-oxoglutarate reductase: A9K65_006710, A9K65_008715, A9K65_028920.
Step 2: 3-Phosphonooxypyruvate <=> O-Phospho-L-serine. O-Phospho-L-serine + 2-Oxoglutarate <=> 3-Phosphonooxypyruvate + L-Glutamate (R04173, EC 2.6.1.52). Catalysed by phosphoserine aminotransferase: A9K65_006705.
Step 3: O-Phospho-L-serine <=> L-Serine. O-Phospho-L-serine + H2O <=> L-Serine + Orthophosphate (R00582, EC 3.1.3.3). Catalysed by phosphoserine phosphatase: A9K65_017490.

[Proline biosynthesis, glutamate => proline (module M00015, complete in this genome)]
Step 1: L-Glutamate <=> L-Glutamyl 5-phosphate. ATP + L-Glutamate <=> ADP + L-Glutamyl 5-phosphate (R00239, EC 2.7.2.11). Catalysed by glutamate 5-kinase: A9K65_006230.
Step 2: L-Glutamyl 5-phosphate <=> L-Glutamate 5-semialdehyde. L-Glutamate 5-semialdehyde + Orthophosphate + NADP+ <=> L-Glutamyl 5-phosphate + NADPH + H+ (R03313, EC 1.2.1.41). Catalysed by glutamate-5-semialdehyde dehydrogenase: A9K65_006235.
Step 3: L-Glutamate 5-semialdehyde <=> (S)-1-Pyrroline-5-carboxylate. L-Glutamate 5-semialdehyde <=> (S)-1-Pyrroline-5-carboxylate + H2O (R03314). Non-enzymatic.
Step 4: (S)-1-Pyrroline-5-carboxylate <=> L-Proline. L-Proline + NADP+ <=> (S)-1-Pyrroline-5-carboxylate + NADPH + H+ (R01251, EC 1.5.1.2). Catalysed by pyrroline-5-carboxylate reductase: A9K65_012550.

[Propanoyl-CoA metabolism, propanoyl-CoA => succinyl-CoA (module M00741, complete in this genome)]
Step 1: Propanoyl-CoA <=> (S)-Methylmalonyl-CoA. ATP + Propanoyl-CoA + HCO3- <=> ADP + Orthophosphate + (S)-Methylmalonyl-CoA (R01859, EC 6.4.1.3). Catalysed by propionyl-CoA carboxylase alpha subunit: A9K65_023150; propionyl-CoA carboxylase beta subunit: A9K65_019730.
Step 2: (S)-Methylmalonyl-CoA <=> (R)-Methylmalonyl-CoA. (R)-Methylmalonyl-CoA <=> (S)-Methylmalonyl-CoA (R02765, EC 5.1.99.1). Catalysed by methylmalonyl-CoA/ethylmalonyl-CoA epimerase: A9K65_017860.
Step 3: (R)-Methylmalonyl-CoA <=> Succinyl-CoA (R00833, EC 5.4.99.2). Catalysed by methylmalonyl-CoA mutase: A9K65_027030, A9K65_027035.

[Betaine biosynthesis, choline => betaine (module M00555, complete in this genome)]
Step 1: Choline <=> Betaine aldehyde. Choline + Acceptor <=> Betaine aldehyde + Reduced acceptor (R01025, EC 1.1.99.1). Catalysed by choline dehydrogenase: A9K65_027080.
Step 2: Betaine aldehyde <=> Betaine. Betaine aldehyde + NAD+ + H2O <=> Betaine + NADH + 2 H+ (R02565, EC 1.2.1.8). Catalysed by betaine-aldehyde dehydrogenase: A9K65_027085. Alternatively: Betaine aldehyde + NADP+ + H2O <=> Betaine + NADPH + 2 H+ (R02566, EC 1.2.1.8). Catalysed by betaine-aldehyde dehydrogenase: A9K65_027085.

[Assimilatory nitrate reduction, nitrate => ammonia (module M00531, complete in this genome)]
Step 1: Nitrate <=> Nitrite. Nitrite + Acceptor + H2O <=> Nitrate + Reduced acceptor (R00798, EC 1.7.99.-). Catalysed by assimilatory nitrate reductase catalytic subunit: A9K65_014495.
Step 2: Nitrite <=> Ammonia. Ammonia + 3 NAD+ + 2 H2O <=> Nitrite + 3 NADH + 3 H+ (R00787, EC 1.7.1.4). Catalysed by nitrite reductase [NAD(P)H] small subunit: A9K65_014490; nitrite reductase [NAD(P)H] large subunit: A9K65_014485. Alternatively: Ammonia + 3 NADP+ + 2 H2O <=> Nitrite + 3 NADPH + 3 H+ (R00789, EC 1.7.1.4). Catalysed by nitrite reductase [NAD(P)H] small subunit: A9K65_014490; nitrite reductase [NAD(P)H] large subunit: A9K65_014485.

[Phosphatidylcholine (PC) biosynthesis, PE => PC (module M00091, complete in this genome)]
Step 1: Phosphatidylethanolamine <=> Phosphatidyl-N-methylethanolamine. S-Adenosyl-L-methionine + Phosphatidylethanolamine <=> S-Adenosyl-L-homocysteine + Phosphatidyl-N-methylethanolamine (R02056, EC 2.1.1.17). Catalysed by phosphatidylethanolamine/phosphatidyl-N-methylethanolamine N-methyltransferase: A9K65_003640.
Step 2: Phosphatidyl-N-methylethanolamine <=> Phosphatidyl-N-dimethylethanolamine. S-Adenosyl-L-methionine + Phosphatidyl-N-methylethanolamine <=> S-Adenosyl-L-homocysteine + Phosphatidyl-N-dimethylethanolamine (R03424, EC 2.1.1.71). Catalysed by phosphatidylethanolamine/phosphatidyl-N-methylethanolamine N-methyltransferase: A9K65_003640.
Step 3: Phosphatidyl-N-dimethylethanolamine <=> Phosphatidylcholine. S-Adenosyl-L-methionine + Phosphatidyl-N-dimethylethanolamine <=> S-Adenosyl-L-homocysteine + Phosphatidylcholine (R01320, EC 2.1.1.71). Catalysed by phosphatidylethanolamine/phosphatidyl-N-methylethanolamine N-methyltransferase: A9K65_003640.

[Phosphatidylethanolamine (PE) biosynthesis, PA => PS => PE (module M00093, complete in this genome)]
Step 1: Phosphatidate <=> CDP-diacylglycerol. CTP + Phosphatidate <=> Diphosphate + CDP-diacylglycerol (R01799, EC 2.7.7.41). Catalysed by phosphatidate cytidylyltransferase: A9K65_022180, A9K65_025405.
Step 2: CDP-diacylglycerol <=> Phosphatidylserine. CDP-diacylglycerol + L-Serine <=> CMP + Phosphatidylserine (R01800, EC 2.7.8.8). Catalysed by CDP-diacylglycerol---serine O-phosphatidyltransferase: A9K65_026265.
Step 3: Phosphatidylserine <=> Phosphatidylethanolamine. Phosphatidylserine <=> Phosphatidylethanolamine + CO2 (R02055, EC 4.1.1.65). Catalysed by phosphatidylserine decarboxylase: A9K65_026270.

[Arginine biosynthesis, ornithine => arginine (module M00844, complete in this genome)]
Step 1: Carbamoyl phosphate + L-Ornithine <=> L-Citrulline. Carbamoyl phosphate + L-Ornithine <=> Orthophosphate + L-Citrulline (R01398, EC 2.1.3.3). Catalysed by ornithine carbamoyltransferase: A9K65_032115.
Step 2: L-Citrulline + L-Aspartate <=> N-(L-Arginino)succinate. ATP + L-Citrulline + L-Aspartate <=> AMP + Diphosphate + N-(L-Arginino)succinate (R01954, EC 6.3.4.5). Catalysed by argininosuccinate synthase: A9K65_004910.
Step 3: N-(L-Arginino)succinate <=> L-Arginine + Fumarate. N-(L-Arginino)succinate <=> Fumarate + L-Arginine (R01086, EC 4.3.2.1). Catalysed by argininosuccinate lyase: A9K65_007980.

[UDP-Xyl/L-Ara biosynthesis, UDP-Glc => UDP-Xyl => UDP-L-Ala (module M00997, complete in this genome)]
Step 1: UDP-glucose <=> UDP-glucuronate. UDP-glucose + H2O + 2 NAD+ <=> UDP-glucuronate + 2 NADH + 2 H+ (R00286, EC 1.1.1.22). Catalysed by UDPglucose 6-dehydrogenase: A9K65_001185.
Step 2: UDP-glucuronate <=> UDP-D-xylose. UDP-glucuronate <=> UDP-D-xylose + CO2 (R01384, EC 4.1.1.35). Catalysed by UDP-glucuronate decarboxylase: A9K65_019235, A9K65_026005, A9K65_029735.
Step 3: UDP-D-xylose <=> UDP-L-arabinose. UDP-L-arabinose <=> UDP-D-xylose (R01473, EC 5.1.3.5). Catalysed by UDP-arabinose 4-epimerase: A9K65_026010.

[Cysteine biosynthesis, serine => cysteine (module M00021, complete in this genome)]
Step 1: L-Serine <=> O-Acetyl-L-serine. L-Serine + Acetyl-CoA <=> O-Acetyl-L-serine + CoA (R00586, EC 2.3.1.30). Catalysed by serine O-acetyltransferase: A9K65_019025.
Step 2: O-Acetyl-L-serine + Hydrogen sulfide <=> L-Cysteine. O-Acetyl-L-serine + Hydrogen sulfide <=> L-Cysteine + Acetate (R00897, EC 2.5.1.47). Catalysed by cysteine synthase: A9K65_003825, A9K65_003980, A9K65_019750.

[Polyamine biosynthesis, arginine => ornithine => putrescine (module M00134, complete in this genome)]
Step 1: L-Arginine <=> L-Ornithine. L-Arginine + H2O <=> L-Ornithine + Urea (R00551, EC 3.5.3.1). Catalysed by arginase: A9K65_002390, A9K65_025840, A9K65_030500.
Step 2: L-Ornithine <=> Putrescine. L-Ornithine <=> Putrescine + CO2 (R00670, EC 4.1.1.17). Catalysed by ornithine decarboxylase: A9K65_009990, A9K65_016965.

[GABA biosynthesis, eukaryotes, putrescine => GABA (module M00135, complete in this genome)]
Step 1: Putrescine <=> N-Acetylputrescine. Reaction R01156. No gene is listed for this step.
Step 2: N-Acetylputrescine <=> N4-Acetylaminobutanal. N-Acetylputrescine + H2O + Oxygen <=> N4-Acetylaminobutanal + Ammonia + Hydrogen peroxide (R04025, EC 1.4.3.4). Catalysed by monoamine oxidase: A9K65_004895, A9K65_007425.
Step 3: N4-Acetylaminobutanal <=> 4-Acetamidobutanoate. N4-Acetylaminobutanal + NAD+ + H2O <=> 4-Acetamidobutanoate + NADH + H+ (R05050, EC 1.2.1.3). Catalysed by aldehyde dehydrogenase (NAD+): A9K65_003530, A9K65_014930, A9K65_020830, A9K65_029450.
Step 4: 4-Acetamidobutanoate <=> 4-Aminobutanoate. Reaction R01987. No gene is listed for this step.

[Glutathione biosynthesis, glutamate => glutathione (module M00118, complete in this genome)]
Step 1: L-Glutamate <=> gamma-L-Glutamyl-L-cysteine. ATP + L-Glutamate + L-Cysteine <=> ADP + Orthophosphate + gamma-L-Glutamyl-L-cysteine (R00894, EC 6.3.2.2). Catalysed by glutamate---cysteine ligase: A9K65_013150.
Step 2: gamma-L-Glutamyl-L-cysteine <=> Glutathione. ATP + gamma-L-Glutamyl-L-cysteine + Glycine <=> ADP + Orthophosphate + Glutathione (R00497, EC 6.3.2.3). Catalysed by glutathione synthase: A9K65_003705.

[CAM (Crassulacean acid metabolism), light (module M00169, complete in this genome)]
Step 1: (S)-Malate <=> Pyruvate + CO2. (S)-Malate + NADP+ <=> Pyruvate + CO2 + NADPH + H+ (R00216, EC 1.1.1.40). Catalysed by malate dehydrogenase (oxaloacetate-decarboxylating)(NADP+): A9K65_000875, A9K65_022870.
Step 2: Pyruvate <=> Phosphoenolpyruvate. ATP + Pyruvate + Orthophosphate <=> AMP + Phosphoenolpyruvate + Diphosphate (R00206, EC 2.7.9.1). Catalysed by pyruvate, orthophosphate dikinase: A9K65_027420.

[Proline degradation, proline => glutamate (module M00970, complete in this genome)]
Step 1: L-Proline <=> (S)-1-Pyrroline-5-carboxylate. L-Proline + Quinone <=> (S)-1-Pyrroline-5-carboxylate + Hydroquinone (R01253, EC 1.5.5.2). Catalysed by RHH-type transcriptional regulator, proline utilization regulon repressor / proline dehydrogenase / delta 1-pyrroline-5-carboxylate dehydrogenase: A9K65_018540.
Step 2: (S)-1-Pyrroline-5-carboxylate <=> L-Glutamate 5-semialdehyde. L-Glutamate 5-semialdehyde <=> (S)-1-Pyrroline-5-carboxylate + H2O (R03314). Non-enzymatic.
Step 3: L-Glutamate 5-semialdehyde <=> L-Glutamate. L-Glutamate 5-semialdehyde + NADP+ + H2O <=> L-Glutamate + NADPH + H+ (R13148, EC 1.2.1.88). Catalysed by RHH-type transcriptional regulator, proline utilization regulon repressor / proline dehydrogenase / delta 1-pyrroline-5-carboxylate dehydrogenase: A9K65_018540.

[UDP-Galf biosynthesis, UDP-Glc => UDP-Galf (module M01004, complete in this genome)]
Step 1: UDP-glucose <=> UDP-alpha-D-galactose (R00291, EC 5.1.3.2). Catalysed by UDP-glucose 4-epimerase: A9K65_031935.
Step 2: UDP-alpha-D-galactose <=> UDP-alpha-D-galactofuranose (R00505, EC 5.4.99.9). Catalysed by UDP-galactopyranose mutase: A9K65_034250.
